# Glycerolipid metabolism - Helicobacter pylori HUP-B14
KEGG pathway hcn00561
Organism: Helicobacter pylori HUP-B14 (Prokaryotes > Bacteria > Campylobacterota > Helicobacter)
Genes are placed on KEGG's reference pathway by orthology. The organism may not use every step.
Class: Metabolism > Lipid metabolism

[Reactions]
1-Acyl-sn-glycerol 3-phosphate => Phosphatidate. Phosphatidate + CoA <=> 1-Acyl-sn-glycerol 3-phosphate + Acyl-CoA (R02241, EC 2.3.1.51). Catalysed by 1-acyl-sn-glycerol-3-phosphate acyltransferase: HPB14_06450.
Acyl phosphate + sn-Glycerol 3-phosphate => 1-Acyl-sn-glycerol 3-phosphate. Acyl phosphate + sn-Glycerol 3-phosphate <=> 1-Acyl-sn-glycerol 3-phosphate + Orthophosphate (R12241, EC 2.3.1.275). Catalysed by acyl phosphate:glycerol-3-phosphate acyltransferase: HPB14_07265.
1,2-Diacyl-sn-glycerol => Phosphatidate. ATP + 1,2-Diacyl-sn-glycerol <=> ADP + Phosphatidate (R02240, EC 2.7.1.107). Catalysed by diacylglycerol kinase (ATP): HPB14_03190.
Glycerol <=> D-Glyceraldehyde. Glycerol + NADP+ <=> D-Glyceraldehyde + NADPH + H+ (R01041, EC 1.1.1.2). Catalysed by alcohol dehydrogenase (NADP+): HPB14_05160.
Acyl-[acyl-carrier protein] => Acyl phosphate. Acyl-[acyl-carrier protein] + Orthophosphate <=> Acyl phosphate + Acyl-carrier protein (R12240, EC 2.3.1.274). Catalysed by phosphate acyltransferase: HPB14_00975.
